One subsystem of Clostridium spiroforme DSM 1552 (cgj-tang/MAMBO_MCMC_run), a genome-scale metabolic model of Thomasclavelia spiroformis DSM 1552: 7 reactions and 7 genes.
The model file names no subsystems; reactions are grouped by the subsystem or pathway that their identifiers have in BiGG, VMH, KEGG or MetaCyc, so a group may be only a fragment of its pathway.

1. aconitase, EC 4.2.1.3
   Citrate ⇌ Isocitrate  (cytosol)
   Genes: 428126.7.peg.1982 [g30]

2. aconitase (half-reaction B, Isocitrate hydro-lyase), EC 4.2.1.3
   cis-Aconitate + H2O ⇌ Isocitrate  (cytosol)
   Genes: 0000000.0.peg.1982 [g31]

3. aconitase (half-reaction A, Citrate hydro-lyase), EC 4.2.1.3
   Citrate ⇌ cis-Aconitate + H2O  (cytosol)
   Genes: 0000000.0.peg.1982 [g31]

4. fumarase, EC 4.2.1.2
   Fumarate + H2O ⇌ (S)-malate(2-)  (cytosol)
   Genes: 428126.7.peg.798 [g207] or 428126.7.peg.799 [g208]

5. malate dehydrogenase, EC 1.1.1.37
   (S)-malate(2-) + NAD+ ⇌ H+ + NADH + Oxaloacetate  (cytosol)
   Genes: 428126.7.peg.1819 [g314]

6. Oxaloacetate synthase, reversible, EC 2.3.3.1, 2.3.3.3, 4.1.3.7
   Citrate + CoA + H+ ⇌ Acetyl-CoA + H2O + Oxaloacetate  (cytosol)
   Genes: 428126.7.peg.1231 [g335]

7. phosphoenolpyruvate carboxykinase, EC 4.1.1.49
   ATP + Oxaloacetate ⇌ ADP + CO2 + Phosphoenolpyruvate  (cytosol)
   Genes: 428126.7.peg.1735 [g390]

Subsystem: Citric Acid Cycle